molybdenum cofactor biosynthesis in an organism or community that the file does not name
Subsystem of filtered-Reactions.tbl (DriesClose/Validation-PaRMMoSaHN), a genome-scale metabolic model of an organism or community that the file does not name. It holds 3 reactions and 19 genes.

reaction | equation | compartment | EC | gene rule | PMID
rxn00062_c0: ATP phosphohydrolase (protein-secreting) | H2O + ATP -> H+ + ADP + Phosphate | cytosol | 7.1.2.2, 3.6.3.14 | ((BPNJPA_13675 or BPNJPA_14265 or BPNJPA_14785) and BPNJPA_14775) or BPNJPA_00660 or BPNJPA_03180 or BPNJPA_04780 or BPNJPA_08020 or BPNJPA_10130 or BPNJPA_11895 or BPNJPA_12110 or BPNJPA_13490 or BPNJPA_14630 | -
rxn05149_c0: ABC-type manganese permease complex | H2O [cytosol] + ATP [cytosol] + Mn2+ [extracellular space] -> H+ [cytosol] + ADP [cytosol] + Phosphate [cytosol] + Mn2+ [cytosol] | several | 3.6.3.35, 3.A.1.15.-, 7.2.2.c | BPNJPA_04740 or BPNJPA_06140 or BPNJPA_06815 | -
rxn05619_c0: ATP phosphohydrolase (molybdate-importing) | H2O [cytosol] + ATP [cytosol] + Molybdate [extracellular space] -> H+ [cytosol] + ADP [cytosol] + Phosphate [cytosol] + Molybdate [cytosol] | several | 3.6.3.29, 3.A.1.8.- | BPNJPA_03120 or BPNJPA_08210 or BPNJPA_11465 | -